One subsystem of blankName (saracardoso/Metabolic_Models), a genome-scale metabolic model of Homo sapiens: 74 reactions and 66 genes.

1. MAR00453, EC 1.1.1.1, 1.1.1.2, 1.1.1.21, 1.1.1.72
   glyceraldehyde + H+ + NADPH <=> glycerol + NADP+  (cytosol)
   Genes: AKR1B1 or AKR1A1 or ADH6 or ADH1A or ADH7 or ADH1B or ADH5 or AKR1B10 or ADH4 or ADH1C
   Evidence: PMID 11716357, 6753936, 6815419, 8916913, 9693960

2. MAR00456, EC 1.2.1.3
   glyceraldehyde + H2O + NAD+ => glycerate + 2 H+ + NADH  (cytosol)
   Genes: ALDH3A2 or ALDH2 or ALDH1B1 or ALDH9A1 or ALDH7A1
   Evidence: PMID 12705826, 170276, 6189823, 6285247, 8155713 Closed in the default model.

3. MAR00458, EC 1.1.1.1, 1.1.1.2, 1.1.1.21, 1.1.1.72
   glycerol + NADP+ => glyceraldehyde + H+ + NADPH  (mitochondria)
   Genes: AKR1B1 or AKR1A1 or ADH6 or ADH1A or ADH7 or ADH1B or ADH5 or AKR1B10 or ADH4 or ADH1C
   Evidence: PMID 11716357, 6753936, 6815419, 8916913, 9693960

4. MAR00459, EC 1.2.1.3
   glyceraldehyde + H2O + NAD+ => glycerate + 2 H+ + NADH  (mitochondria)
   Genes: ALDH3A2 or ALDH2 or ALDH1B1 or ALDH9A1 or ALDH7A1
   Evidence: PMID 12705826, 170276, 6189823, 6285247, 8155713

5. MAR00486, EC 2.3.1.15
   lauroyl-CoA + sn-glycerol-3-phosphate => 1-acylglycerol-3P-laur + CoA  (cytosol)
   Genes: GPAM or GPAT3 or GPAT4 or GPAT2
   Evidence: PMID 12573444, 17170135, 17389595 Closed in the default model.

6. MAR00487, EC 2.3.1.15
   sn-glycerol-3-phosphate + tridecanoyl-CoA => 1-acylglycerol-3P-tridec + CoA  (cytosol)
   Genes: GPAM or GPAT3 or GPAT4 or GPAT2
   Evidence: PMID 12573444, 17170135, 17389595 Closed in the default model.

7. MAR00488, EC 2.3.1.15
   myristoyl-CoA + sn-glycerol-3-phosphate => 1-acylglycerol-3P-myrist + CoA  (cytosol)
   Genes: GPAM or GPAT3 or GPAT4 or GPAT2
   Evidence: PMID 12573444, 17170135, 17389595 Closed in the default model.

8. MAR00489, EC 2.3.1.15
   (9E)-tetradecenoyl-CoA + sn-glycerol-3-phosphate => 1-acylglycerol-3P-9-tetrade + CoA  (cytosol)
   Genes: GPAM or GPAT3 or GPAT4 or GPAT2
   Evidence: PMID 12573444, 17170135, 17389595 Closed in the default model.

9. MAR00490, EC 2.3.1.15
   (7Z)-tetradecenoyl-CoA + sn-glycerol-3-phosphate => 1-acylglycerol-3P-7-tetrade + CoA  (cytosol)
   Genes: GPAM or GPAT3 or GPAT4 or GPAT2
   Evidence: PMID 12573444, 17170135, 17389595 Closed in the default model.

10. MAR00491, EC 2.3.1.15
   5-tetradecenoyl-CoA + sn-glycerol-3-phosphate => 1-acylglycerol-3P-5-tetrade + CoA  (cytosol)
   Genes: GPAM or GPAT3 or GPAT4 or GPAT2
   Evidence: PMID 12573444, 17170135, 17389595 Closed in the default model.

11. MAR00492, EC 2.3.1.15
   pentadecanoyl-CoA + sn-glycerol-3-phosphate => 1-acylglycerol-3P-pentade + CoA  (cytosol)
   Genes: GPAM or GPAT3 or GPAT4 or GPAT2
   Evidence: PMID 12573444, 17170135, 17389595 Closed in the default model.

12. MAR00493, EC 2.3.1.15
   palmitoyl-CoA + sn-glycerol-3-phosphate => 1-acylglycerol-3P-palm + CoA  (cytosol)
   Genes: GPAM or GPAT3 or GPAT4 or GPAT2
   Evidence: PMID 12573444, 17170135, 17389595 Closed in the default model.

13. MAR00494, EC 2.3.1.15
   palmitoleoyl-CoA + sn-glycerol-3-phosphate => 1-acylglycerol-3P-palmn + CoA  (cytosol)
   Genes: GPAM or GPAT3 or GPAT4 or GPAT2
   Evidence: PMID 12573444, 17170135, 17389595 Closed in the default model.

14. MAR00495, EC 2.3.1.15
   7-hexadecenoyl-CoA + sn-glycerol-3-phosphate => 1-acylglycerol-3P-7-hexade + CoA  (cytosol)
   Genes: GPAM or GPAT3 or GPAT4 or GPAT2
   Evidence: PMID 12573444, 17170135, 17389595 Closed in the default model.

15. MAR00496, EC 2.3.1.15
   heptadecanoyl-CoA + sn-glycerol-3-phosphate => 1-acylglycerol-3P-heptade + CoA  (cytosol)
   Genes: GPAM or GPAT3 or GPAT4 or GPAT2
   Evidence: PMID 12573444, 17170135, 17389595 Closed in the default model.

16. MAR00497, EC 2.3.1.15
   (10Z)-heptadecenoyl-CoA + sn-glycerol-3-phosphate => 1-acylglycerol-3P-10-heptade + CoA  (cytosol)
   Genes: GPAM or GPAT3 or GPAT4 or GPAT2
   Evidence: PMID 12573444, 17170135, 17389595 Closed in the default model.

17. MAR00498, EC 2.3.1.15
   9-heptadecenoyl-CoA + sn-glycerol-3-phosphate => 1-acylglycerol-3P-9-heptade + CoA  (cytosol)
   Genes: GPAM or GPAT3 or GPAT4 or GPAT2
   Evidence: PMID 12573444, 17170135, 17389595 Closed in the default model.

18. MAR00499, EC 2.3.1.15
   sn-glycerol-3-phosphate + stearoyl-CoA => 1-acylglycerol-3P-stea + CoA  (cytosol)
   Genes: GPAM or GPAT3 or GPAT4 or GPAT2
   Evidence: PMID 12573444, 17170135, 17389595 Closed in the default model.

19. MAR00500, EC 2.3.1.15
   (13Z)-octadecenoyl-CoA + sn-glycerol-3-phosphate => 1-acylglycerol-3P-13-octade + CoA  (cytosol)
   Genes: GPAM or GPAT3 or GPAT4 or GPAT2
   Evidence: PMID 12573444, 17170135, 17389595 Closed in the default model.

20. MAR00501, EC 2.3.1.15
   cis-vaccenoyl-CoA + sn-glycerol-3-phosphate => 1-acylglycerol-3P-cis-vac + CoA  (cytosol)
   Genes: GPAM or GPAT3 or GPAT4 or GPAT2
   Evidence: PMID 12573444, 17170135, 17389595 Closed in the default model.

21. MAR00502, EC 2.3.1.15
   oleoyl-CoA + sn-glycerol-3-phosphate => 1-acylglycerol-3P-ol + CoA  (cytosol)
   Genes: GPAM or GPAT3 or GPAT4 or GPAT2
   Evidence: PMID 12573444, 17170135, 17389595 Closed in the default model.

22. MAR00503, EC 2.3.1.15
   (9E)-octadecenoyl-CoA + sn-glycerol-3-phosphate => 1-acylglycerol-3P-9-octade + CoA  (cytosol)
   Genes: GPAM or GPAT3 or GPAT4 or GPAT2
   Evidence: PMID 12573444, 17170135, 17389595 Closed in the default model.

23. MAR00504, EC 2.3.1.15
   (7Z)-octadecenoyl-CoA + sn-glycerol-3-phosphate => 1-acylglycerol-3P-7-octade + CoA  (cytosol)
   Genes: GPAM or GPAT3 or GPAT4 or GPAT2
   Evidence: PMID 12573444, 17170135, 17389595 Closed in the default model.

24. MAR00505, EC 2.3.1.15
   (6Z,9Z)-octadecadienoyl-CoA + sn-glycerol-3-phosphate => 1-acylglycerol-3P-6,9-octa + CoA  (cytosol)
   Genes: GPAM or GPAT3 or GPAT4 or GPAT2
   Evidence: PMID 12573444, 17170135, 17389595 Closed in the default model.

25. MAR00506, EC 2.3.1.15
   nonadecanoyl-CoA + sn-glycerol-3-phosphate => 1-acylglycerol-3P-nanode + CoA  (cytosol)
   Genes: GPAM or GPAT3 or GPAT4 or GPAT2 Closed in the default model.

26. MAR00507, EC 2.3.1.15
   eicosanoyl-CoA + sn-glycerol-3-phosphate => 1-acylglycerol-3P-eico + CoA  (cytosol)
   Genes: GPAM or GPAT3 or GPAT4 or GPAT2
   Evidence: PMID 12573444, 17170135, 17389595 Closed in the default model.

27. MAR00508, EC 2.3.1.15
   (13Z)-eicosenoyl-CoA + sn-glycerol-3-phosphate => 1-acylglycerol-3P-13-eicose + CoA  (cytosol)
   Genes: GPAM or GPAT3 or GPAT4 or GPAT2
   Evidence: PMID 12573444, 17170135, 17389595 Closed in the default model.

28. MAR00509, EC 2.3.1.15
   (11Z)-eicosenoyl-CoA + sn-glycerol-3-phosphate => 1-acylglycerol-3P-11-eico + CoA  (cytosol)
   Genes: GPAM or GPAT3 or GPAT4 or GPAT2
   Evidence: PMID 12573444, 17170135, 17389595 Closed in the default model.

29. MAR00510, EC 2.3.1.15
   9-eicosenoyl-CoA + sn-glycerol-3-phosphate => 1-acylglycerol-3P-9-eicose + CoA  (cytosol)
   Genes: GPAM or GPAT3 or GPAT4 or GPAT2
   Evidence: PMID 12573444, 17170135, 17389595 Closed in the default model.

30. MAR00511, EC 2.3.1.15
   (8Z,11Z)-eicosadienoyl-CoA + sn-glycerol-3-phosphate => 1-acylglycerol-3P-8,11-eico + CoA  (cytosol)
   Genes: GPAM or GPAT3 or GPAT4 or GPAT2
   Evidence: PMID 12573444, 17170135, 17389595 Closed in the default model.

31. MAR00512, EC 2.3.1.15
   (5Z,8Z,11Z)-eicosatrienoyl-CoA + sn-glycerol-3-phosphate => 1-acylglycerol-3P-5,8,11-eico + CoA  (cytosol)
   Genes: GPAM or GPAT3 or GPAT4 or GPAT2
   Evidence: PMID 12573444, 17170135, 17389595 Closed in the default model.

32. MAR00513, EC 2.3.1.15
   heneicosanoyl-CoA + sn-glycerol-3-phosphate => 1-acylglycerol-3P-heneico + CoA  (cytosol)
   Genes: GPAM or GPAT3 or GPAT4 or GPAT2 Closed in the default model.

33. MAR00514, EC 2.3.1.15
   docosanoyl-CoA + sn-glycerol-3-phosphate => 1-acylglycerol-3P-docosa + CoA  (cytosol)
   Genes: GPAM or GPAT3 or GPAT4 or GPAT2
   Evidence: PMID 12573444, 17170135, 17389595 Closed in the default model.

34. MAR00515, EC 2.3.1.15
   (13Z)-docosenoyl-CoA + sn-glycerol-3-phosphate => 1-acylglycerol-3P-13-docose + CoA  (cytosol)
   Genes: GPAM or GPAT3 or GPAT4 or GPAT2
   Evidence: PMID 12573444, 17170135, 17389595 Closed in the default model.

35. MAR00516, EC 2.3.1.15
   (11Z)-docosenoyl-CoA + sn-glycerol-3-phosphate => 1-acylglycerol-3P-11-docose + CoA  (cytosol)
   Genes: GPAM or GPAT3 or GPAT4 or GPAT2
   Evidence: PMID 12573444, 17170135, 17389595 Closed in the default model.

36. MAR00517, EC 2.3.1.15
   sn-glycerol-3-phosphate + tricosanoyl-CoA => 1-acylglycerol-3P-trico + CoA  (cytosol)
   Genes: GPAM or GPAT3 or GPAT4 or GPAT2
   Evidence: PMID 12573444, 17170135, 17389595 Closed in the default model.

37. MAR00518, EC 2.3.1.15
   sn-glycerol-3-phosphate + tetracosanoyl-CoA => 1-acylglycerol-3P-tetraco + CoA  (cytosol)
   Genes: GPAM or GPAT3 or GPAT4 or GPAT2
   Evidence: PMID 12573444, 17170135, 17389595 Closed in the default model.

38. MAR00519, EC 2.3.1.15
   (15Z)-tetracosenoyl-CoA + sn-glycerol-3-phosphate => 1-acylglycerol-3P-15-tetra + CoA  (cytosol)
   Genes: GPAM or GPAT3 or GPAT4 or GPAT2
   Evidence: PMID 12573444, 17170135, 17389595 Closed in the default model.

39. MAR00520, EC 2.3.1.15
   hexacosanoyl-CoA + sn-glycerol-3-phosphate => 1-acylglycerol-3P-hexacosa + CoA  (cytosol)
   Genes: GPAM or GPAT3 or GPAT4 or GPAT2
   Evidence: PMID 12573444, 17170135, 17389595 Closed in the default model.

40. MAR00521, EC 2.3.1.15
   hexacosenoyl-CoA + sn-glycerol-3-phosphate => 1-acylglycerol-3P-hexecose + CoA  (cytosol)
   Genes: GPAM or GPAT3 or GPAT4 or GPAT2
   Evidence: PMID 12573444, 17170135, 17389595 Closed in the default model.

41. MAR00522, EC 2.3.1.15
   linolenoyl-CoA + sn-glycerol-3-phosphate => 1-acylglycerol-3P-linolen + CoA  (cytosol)
   Genes: GPAM or GPAT3 or GPAT4 or GPAT2
   Evidence: PMID 12573444, 17170135, 17389595 Closed in the default model.

42. MAR00523, EC 2.3.1.15
   (6Z,9Z,12Z,15Z)-octadecatetraenoyl-CoA + sn-glycerol-3-phosphate => 1-acylglycerol-3P-6,9,12,15-octa + CoA  (cytosol)
   Genes: GPAM or GPAT3 or GPAT4 or GPAT2
   Evidence: PMID 12573444, 17170135, 17389595 Closed in the default model.

43. MAR00524, EC 2.3.1.15
   (8Z,11Z,14Z,17Z)-eicosatetraenoyl-CoA + sn-glycerol-3-phosphate => 1-acylglycerol-3P-8,11,14,17-eico + CoA  (cytosol)
   Genes: GPAM or GPAT3 or GPAT4 or GPAT2
   Evidence: PMID 12573444, 17170135, 17389595 Closed in the default model.

44. MAR00525, EC 2.3.1.15
   (5Z,8Z,11Z,14Z,17Z)-eicosapentaenoyl-CoA + sn-glycerol-3-phosphate => 1-acylglycerol-3P-5,8,11,14,17-eico + CoA  (cytosol)
   Genes: GPAM or GPAT3 or GPAT4 or GPAT2
   Evidence: PMID 12573444, 17170135, 17389595 Closed in the default model.

45. MAR00526, EC 2.3.1.15
   (7Z,10Z,13Z,16Z,19Z)-docosapentaenoyl-CoA + sn-glycerol-3-phosphate => 1-acylglycerol-3P-7,10,13,16,19-docosa + CoA  (cytosol)
   Genes: GPAM or GPAT3 or GPAT4 or GPAT2
   Evidence: PMID 12573444, 17170135, 17389595 Closed in the default model.

46. MAR00527, EC 2.3.1.15
   (9Z,12Z,15Z,18Z,21Z)-tetracosapentaenoyl-CoA + sn-glycerol-3-phosphate => 1-acylglycerol-3P-9,12,15,18,21-tetra + CoA  (cytosol)
   Genes: GPAM or GPAT3 or GPAT4 or GPAT2
   Evidence: PMID 12573444, 17170135, 17389595 Closed in the default model.

47. MAR00528, EC 2.3.1.15
   (6Z,9Z,12Z,15Z,18Z,21Z)-tetracosahexaenoyl-CoA + sn-glycerol-3-phosphate => 1-acylglycerol-3P-6,9,12,15,18,21-tetra + CoA  (cytosol)
   Genes: GPAM or GPAT3 or GPAT4 or GPAT2
   Evidence: PMID 12573444, 17170135, 17389595 Closed in the default model.

48. MAR00529, EC 2.3.1.15
   (4Z,7Z,10Z,13Z,16Z,19Z)-docosahexaenoyl-CoA + sn-glycerol-3-phosphate => 1-acylglycerol-3P-4,7,10,13,16,19-doco + CoA  (cytosol)
   Genes: GPAM or GPAT3 or GPAT4 or GPAT2
   Evidence: PMID 12573444, 17170135, 17389595 Closed in the default model.

49. MAR00530, EC 2.3.1.15
   (11Z,14Z,17Z)-eicosatrienoyl-CoA + sn-glycerol-3-phosphate => 1-acylglycerol-3P-11,14,17-eico + CoA  (cytosol)
   Genes: GPAM or GPAT3 or GPAT4 or GPAT2
   Evidence: PMID 12573444, 17170135, 17389595 Closed in the default model.

50. MAR00531, EC 2.3.1.15
   13,16,19-docosatrienoyl-CoA + sn-glycerol-3-phosphate => 1-acylglycerol-3P-13,16,19-doco + CoA  (cytosol)
   Genes: GPAM or GPAT3 or GPAT4 or GPAT2
   Evidence: PMID 12573444, 17170135, 17389595 Closed in the default model.

51. MAR00532, EC 2.3.1.15
   10,13,16,19-docosatetraenoyl-CoA + sn-glycerol-3-phosphate => 1-acylglycerol-3P-10,13,16,19-doco + CoA  (cytosol)
   Genes: GPAM or GPAT3 or GPAT4 or GPAT2
   Evidence: PMID 12573444, 17170135, 17389595 Closed in the default model.

52. MAR00533, EC 2.3.1.15
   12,15,18,21-tetracosatetraenoyl-CoA + sn-glycerol-3-phosphate => 1-acylglycerol-3P-12,15,18,21-tetra + CoA  (cytosol)
   Genes: GPAM or GPAT3 or GPAT4 or GPAT2
   Evidence: PMID 12573444, 17170135, 17389595 Closed in the default model.

53. MAR00534, EC 2.3.1.15
   linoleoyl-CoA + sn-glycerol-3-phosphate => 1-acylglycerol-3P-lin + CoA  (cytosol)
   Genes: GPAM or GPAT3 or GPAT4 or GPAT2
   Evidence: PMID 12573444, 17170135, 17389595 Closed in the default model.

54. MAR00535, EC 2.3.1.15
   gamma-linolenoyl-CoA + sn-glycerol-3-phosphate => 1-acylglycerol-3P-gamma-lin + CoA  (cytosol)
   Genes: GPAM or GPAT3 or GPAT4 or GPAT2
   Evidence: PMID 12573444, 17170135, 17389595 Closed in the default model.

55. MAR00536, EC 2.3.1.15
   dihomo-gamma-linolenoyl-CoA + sn-glycerol-3-phosphate => 1-acylglycerol-3P-dihomo-gamma + CoA  (cytosol)
   Genes: GPAM or GPAT3 or GPAT4 or GPAT2
   Evidence: PMID 12573444, 17170135, 17389595 Closed in the default model.

56. MAR00537, EC 2.3.1.15
   arachidonyl-CoA + sn-glycerol-3-phosphate => 1-acylglycerol-3P-arach + CoA  (cytosol)
   Genes: GPAM or GPAT3 or GPAT4 or GPAT2
   Evidence: PMID 12573444, 17170135, 17389595 Closed in the default model.

57. MAR00538, EC 2.3.1.15
   (7Z,10Z,13Z,16Z)-docosatetraenoyl-CoA + sn-glycerol-3-phosphate => 1-acylglycerol-3P-7,10,13,16-docosa + CoA  (cytosol)
   Genes: GPAM or GPAT3 or GPAT4 or GPAT2
   Evidence: PMID 12573444, 17170135, 17389595 Closed in the default model.

58. MAR00539, EC 2.3.1.15
   (9Z,12Z,15Z,18Z)-tetracosatetraenoyl-CoA + sn-glycerol-3-phosphate => 1-acylglycerol-3P-9,12,15,18-tetraco + CoA  (cytosol)
   Genes: GPAM or GPAT3 or GPAT4 or GPAT2
   Evidence: PMID 12573444, 17170135, 17389595 Closed in the default model.

59. MAR00540, EC 2.3.1.15
   (6Z,9Z,12Z,15Z,18Z)-tetracosapentaenoyl-CoA + sn-glycerol-3-phosphate => 1-acylglycerol-3P-6,9,12,15,18-tetraco + CoA  (cytosol)
   Genes: GPAM or GPAT3 or GPAT4 or GPAT2
   Evidence: PMID 12573444, 17170135, 17389595 Closed in the default model.

60. MAR00541, EC 2.3.1.15
   (4Z,7Z,10Z,13Z,16Z)-docosapentaenoyl-CoA + sn-glycerol-3-phosphate => 1-acylglycerol-3P-4,7,10,13,16-docosa + CoA  (cytosol)
   Genes: GPAM or GPAT3 or GPAT4 or GPAT2
   Evidence: PMID 12573444, 17170135, 17389595 Closed in the default model.

61. MAR00542, EC 2.3.1.15
   (11Z,14Z)-eicosadienoyl-CoA + sn-glycerol-3-phosphate => 1-acylglycerol-3P-11,14-eicosa + CoA  (cytosol)
   Genes: GPAM or GPAT3 or GPAT4 or GPAT2
   Evidence: PMID 12573444, 17170135, 17389595 Closed in the default model.

62. MAR00543, EC 2.3.1.15
   (13Z,16Z)-docosadienoyl-CoA + sn-glycerol-3-phosphate => 1-acylglycerol-3P-13,16-docosa + CoA  (cytosol)
   Genes: GPAM or GPAT3 or GPAT4 or GPAT2
   Evidence: PMID 12573444, 17170135, 17389595 Closed in the default model.

63. MAR00544, EC 2.3.1.15
   10,13,16-docosatrienoyl-CoA + sn-glycerol-3-phosphate => 1-acylglycerol-3P-10,13,16-docosa + CoA  (cytosol)
   Genes: GPAM or GPAT3 or GPAT4 or GPAT2
   Evidence: PMID 12573444, 17170135, 17389595 Closed in the default model.

64. MAR00673, EC 2.7.1.94
   1-acylglycerol-LD-TG1 pool + ATP => ADP + H+ + 1-acylglycerol-3P pool  (cytosol)
   Genes: AGK

65. MAR00588, EC 2.3.1.51
   1-acylglycerol-3P pool + acyl-CoA pool => CoA + phosphatidate-LD-TAG pool  (cytosol)
   Genes: ABHD5 or AGPAT4 or MBOAT2 or AGPAT5 or AGPAT3 or AGPAT2 or MBOAT1 or LCLAT1 or AGPAT1
   Evidence: PMID 16620771

66. MAR00596, EC 3.1.3.4
   H2O + phosphatidate-LD-TAG pool => 1,2-diacylglycerol-LD-TAG pool + Pi  (cytosol)
   Genes: PLPP1 or LPIN2 or PLPPR2 or PLPPR4 or PLPPR3 or LPIN3 or LPIN1 or PLPP2 or PLPP5 or PLPP3 or PLPP4
   Evidence: PMID 15258914, 8403799 Closed in the default model.

67. MAR00674, EC 2.7.1.94
   1-acylglycerol-LD-PC pool + ATP => ADP + H+ + 1-acylglycerol-3P pool  (cytosol)
   Genes: AGK

68. MAR00675, EC 2.7.1.94
   1-acylglycerol-LD-PE pool + ATP => ADP + H+ + 1-acylglycerol-3P pool  (cytosol)
   Genes: AGK

69. MAR00676, EC 2.7.1.94
   1-acylglycerol-LD-PS pool + ATP => ADP + H+ + 1-acylglycerol-3P pool  (cytosol)
   Genes: AGK

70. MAR00677, EC 2.7.1.94
   1-acylglycerol-LD-PI pool + ATP => ADP + H+ + 1-acylglycerol-3P pool  (cytosol)
   Genes: AGK

71. MAR00678, EC 2.7.1.94
   1-acylglycerol-LD-SM pool + ATP => ADP + H+ + 1-acylglycerol-3P pool  (cytosol)
   Genes: AGK

72. MAR04296, EC 4.2.3.2
   ethanolamine-phosphate + H2O => acetaldehyde + H+ + NH3 + Pi  (cytosol)
   Genes: ETNPPL
   Evidence: PMID 5498429 Closed in the default model.

73. MAR04390, EC 3.1.3.1
   DHAP + H2O => glycerone + Pi  (extracellular)
   Genes: ALPL or ALPP or ALPG or ALPI
   Evidence: PMID 1730777, 3042787 Closed in the default model.

74. MAR05254, EC 3.1.1.4
   H2O + PC-LD pool => 2-lysolecithin pool + H+ + fatty acid pool  (lysosome)
   Genes: PLA2G10 or PLA2G3 or PLA2G4C or PLA2G4A or PLA2G2D or PLA2G12A or PLA2G5 or PLA2G12B or PLA2G2F or PLA2G4D or PLB1 or PLA2G4F or JMJD7-PLA2G4B or PLA2G1B or PLAAT3 or PLA2G6 or PLA2G2C or PLA2G4E or PLA2G2A or PLA2G2E or PLA2G4B
   Evidence: PMID 11275266, 14744027, 7356635 Closed in the default model.

Subsystem: Glycerolipid metabolism